Glyoxylate and dicarboxylate metabolism in Acinetobacter pittii TG6411
Subsystem of Acinetobacter_pittii_TG6411_SEED_model (opencobra/COBRA.papers), a genome-scale metabolic model of Acinetobacter pittii TG6411. It holds 18 reactions and 51 genes.
The model file names no subsystems; reactions are grouped by the subsystem or pathway that their identifiers have in BiGG, VMH, KEGG or MetaCyc, so a group may be only a fragment of its pathway.

reaction | equation | compartment | EC | gene rule | PMID
Glycerate NAD plus oxidoreductase | NAD + Glycerate <=> NADH + H+ + Tartronate semialdehyde | cytosol_0 | 1.1.1.60 | (B801_RS0114790 or B801_RS0113340 or WP_017399920.1 or WP_017400119.1) or (B801_RS0113340 or WP_017399920.1 or B801_RS0114790 or WP_017400119.1) | -
hydroxypyruvate aldose ketose isomerase | Hydroxypyruvate <=> Tartronate semialdehyde | cytosol_0 | 5.3.1.22 | WP_017399919.1 or B801_RS0113335 | -
Glycerate NADP plus oxidoreductase | NADP + Glycerate <=> NADPH + H+ + Tartronate semialdehyde | cytosol_0 | 1.1.1.60 | (WP_017400119.1 or WP_017399920.1 or B801_RS0113340 or B801_RS0114790) or (WP_017400119.1 or B801_RS0114790 or B801_RS0113340 or WP_017399920.1) | -
isocitrate glyoxylate lyase succinate forming | Isocitrate <=> Succinate + Glyoxalate | cytosol_0 | 4.1.3.1 | B801_RS0102230 or WP_002117581.1 | -
Glycolate:NADP+ oxidoreductase | NADP + Glycolate <=> NADPH + Glyoxalate + H+ | cytosol_0 | 1.1.1.26, 1.1.1.79 | B801_RS0101260 and B801_RS0101260 | -
Glycolate:NAD+ oxidoreductase | NAD + Glycolate <=> NADH + Glyoxalate + H+ | cytosol_0 | 1.1.1.26, 1.1.1.29, 1.1.99.14 | (B801_RS0101260 and B801_RS0101260) or B801_RS0101260 | -
4 hydroxy 2 oxoglutarate glyoxylate lyase pyruvate forming | 4-Hydroxy-2-oxoglutarate <=> Pyruvate + Glyoxalate | cytosol_0 | 4.1.3.16, 4.1.3.42 | (B801_RS0103670 and B801_RS0103670) or B801_RS0103670 | -
2 oxoglutarate glyoxylate succinaldehydetransferase decarboxylating | CO2 + 2-Hydroxy-3-oxoadipate <=> 2-Oxoglutarate + Glyoxalate + H+ | cytosol_0 | 2.2.1.5 | B801_RS0114075 | -
L-Glutamate:ferredoxin oxidoreductase (transaminating) | 2 L-Glutamate + 2 Oxidizedferredoxin <=> 2-Oxoglutarate + L-Glutamine + 2 H+ + 2 Reducedferredoxin | cytosol_0 | 1.4.7.1 | B801_RS0104805 | -
rxn03440 | L-erythro-3-Methylmalyl-CoA <=> H2O + Mesaconyl-CoA | cytosol_0 | 4.2.1.148 | B801_RS0105795 or WP_017399138.1 or B801_RS0111645 or WP_017398697.1 or WP_017399040.1 or WP_017399179.1 or B801_RS0106510 or WP_017399134.1 or WP_017399743.1 or B801_RS0102750 or B801_RS0107265 or B801_RS0113345 or WP_017399921.1 or WP_017399124.1 | -
hydrogen-peroxide:hydrogen-peroxide oxidoreductase | 2 H2O2 => 2 H2O + O2 | cytosol_0 | 1.11.1.21, 1.11.1.6 | (WP_017398847.1 or B801_RS0113715 or WP_017399958.1 or B801_RS0103270 or B801_RS0104245 or B801_RS0106315) or (WP_017399958.1 or B801_RS0113715 or WP_017398847.1 or B801_RS0106315 or B801_RS0103270 or B801_RS0104245) | -
tartrate dehydrogenase | NAD + Tartrate <=> NADH + H+ + Oxaloglycolate | cytosol_0 | 1.1.1.93 | (B801_RS0112410 and B801_RS0112410) or (B801_RS0112410 or WP_005803190.1) | -
meso-Tartaric acid:NAD+ oxidoreductase | NAD + meso-Tartrate <=> NADH + H+ + Oxaloglycolate | cytosol_0 | 1.1.1.93 | (B801_RS0112410 and B801_RS0112410) or (B801_RS0112410 or WP_005803190.1) | -
10-Formyltetrahydrofolate amidohydrolase | H2O + 10-Formyltetrahydrofolate => Formate + H+ + Tetrahydrofolate | cytosol_0 | 3.5.1.10 | WP_019768007.1 or B801_RS0103495 | -
Formate:NAD+ oxidoreductase | NAD + Formate => NADH + CO2 | cytosol_0 | 1.17.1.9, 1.2.1.2 | B801_RS0106980 or B801_RS0106985 | -
glycine synthase | NAD + Glycine + Tetrahydrofolate <=> NADH + CO2 + NH3 + 5-10-Methylenetetrahydrofolate | cytosol_0 | 1.4.4.2, 1.8.1.4, 2.1.2.10 | WP_017399234.1 or B801_RS0107135 | -
2-Phosphoglycolate phosphohydrolase | H2O + 2-Phosphoglycolate => Phosphate + Glycolate | cytosol_0 | 3.1.3.18 | B801_RS0105380 or B801_RS0112275 or WP_017400298.1 or WP_017398768.1 or B801_RS0115465 | -
hydroxypyruvate carboxy lyase glycolaldehyde forming | H+ + Hydroxypyruvate <=> CO2 + Glycolaldehyde | cytosol_0 | 4.1.1.40 | B801_RS0101710 or B801_RS0110285 or WP_002121127.1 or WP_017399199.1 or WP_000043120.1 or B801_RS0106880 | -